AGORA2 Enterococcus faecalis 2924, a genome-scale metabolic model of Enterococcus faecalis 2924: subsystems with one or two reactions

Benzoate degradation
- 2-Hydroxymuconate <-> 4-Oxalocrotonate in the cytosol. 4-oxalocrotonate tautomerase (EC 5.3.2.6), encoded by Q9O_RS14910.

Aminobenzoate degradation
- 4-nitrophenyl phosphate(2-) + H2O -> H+ + phosphate + 4-Hydroxynitrobenzene, p-Nitrophenol in the cytosol. 4-Nitrophenyl phosphate phosphohydrolase (EC 3.1.3.1, 3.1.3.2, 3.1.3.41), encoded by Q9O_RS15410.

Ascorbate and aldarate metabolism
- L-ascorbate-6-phosphate + H2O -> 3-keto-L-gulonate-6-phosphate + H+ in the cytosol. L-ascorbate 6-phosphate lactonase (EC 3.1.1.-), encoded by Q9O_RS07800.

Nucleotide sugar metabolism
- dTTP + D-Glucose 1-phosphate + H+ -> dTDP-glucose(2-) + Diphosphate in the cytosol. Glucose-1-Phosphate Thymidylyltransferase (EC 2.7.7.24), encoded by Q9O_RS12410.
- dTDP-glucose(2-) -> dTDP-4-dehydro-6-deoxy-alpha-D-glucose(2-) + H2O in the cytosol. DTDPglucose 4, 6-Dehydratase (EC 4.2.1.46), encoded by Q9O_RS12315 or Q9O_RS12400.

tRNA Charging
- L-Glutamyl-tRNA(Glu) + H+ + NADPH -> L-Glutamate 1-semialdehyde + NADP+ + tRNA (Glu) in the cytosol. glutamyl-tRNA reductase (EC 1.2.1.70), no gene assigned.
- ATP + L-glutamate + tRNA (Glu) -> AMP + L-Glutamyl-tRNA(Glu) + Diphosphate in the cytosol. Glutamyl-tRNA synthetase (EC 6.1.1.17), encoded by Q9O_RS03965.

Tetrahydrobiopterin metabolism
- GTP + H2O -> 7,8-dihydroneopterin 3-triphosphate(4-) + Formate + H+ in the cytosol. GTP Cyclohydrolase I (EC 3.5.4.16), encoded by 1151197.3.2739_1.peg.

Miscellaneous
- CO2 + H2O <-> H+ + Bicarbonate in the cytosol. Carboxylic Acid Dissociation (EC 4.2.1.1), no gene assigned.

Selenoamino acid metabolism
- H2O + selenomethionine <-> 2-Oxobutanoate + Methaneselenol + Ammonium in the cytosol. Cystathionine Gamma-Lyase (EC 4.4.1.1), encoded by 1151197.3.303.peg.
- ATP + H2O + Selenide -> AMP + phosphate + Selenophosphate in the cytosol. Selenophosphate Synthase (EC 2.7.9.3), encoded by Q9O_RS13535.

Biosynthesis of siderophore group nonribosomal peptides
- H2O + Isochorismate -> 2,3-Dihydro-2,3-dihydroxybenzoate + Pyruvate in the cytosol. isochorismatase (EC 3.3.2.1), encoded by Q9O_RS15975.

Unassigned
- H+ + Oxaloacetate -> CO2 + Pyruvate in the cytosol. Oxaloacetate Decarboxylase (EC 1.1.1.38, 1.1.1.40, 4.1.1.-, 4.1.1.3), encoded by Q9O_RS03680 or Q9O_RS03720 or Q9O_RS03715 or Q9O_RS03675.
- ATP + D-glycerate -> 3-Phospho-D-glycerate + ADP + H+ in the cytosol. ATP:(R)-Glycerate 3-Phosphotransferase Ec:2.7.1.31, encoded by Q9O_RS13895.

Oxidative phosphorylation
- H2O + Diphosphate -> H+ + 2 phosphate in the cytosol. Inorganic Diphosphatase (EC 3.6.1.1), encoded by Q9O_RS09850.

Lipoate metabolism
- ATP + Lipoate <-> lipoyl-AMP(1-) + Diphosphate in the cytosol. RE1944 (EC 2.3.1.65), encoded by Q9O_RS14335 or Q9O_RS05620.

Lipopolysaccharide biosynthesis
- dTDP-4-dehydro-6-deoxy-L-mannose(2-) + H+ + NADPH <-> dTDP-L-rhamnose + NADP+ in the cytosol. dTDP-4-dehydrorhamnose reductase, reversible (EC 1.1.1.133), encoded by Q9O_RS12395.

Others
- H2O + Peptide-L-methionine + Oxidized thioredoxin <-> Peptide-L-methionine (R)-S-oxide + Reduced thioredoxin in the cytosol. Peptide-methionine thioredoxin-disulfide S-oxidoreductase, encoded by Q9O_RS16300.

Sulfur metabolism
- H+ + NADPH + Oxidized thioredoxin <-> NADP+ + Reduced thioredoxin in the cytosol. Thioredoxin reductase (EC 1.8.1.9), encoded by Q9O_RS15130 or Q9O_RS08845.